One subsystem of Brevibacterium_linens_Metacyc (JunGeng/Microbiota-D3), a genome-scale metabolic model of Brevibacterium linens: 3 reactions and 1 gene.

reaction | equation | compartment | EC | gene rule | PMID
trans--2-enoyl-CoA hydratase 2 | 2-trans-nonenoyl-CoA + H2O => (3R)-hydroxy-nonanoyl-CoA | system | 4.2.1.119 | WP_062860875.1 | 15904873
trans--2-enoyl-CoA hydratase 2 | 2-trans, 4-trans-undecadienoyl-CoA + H2O => (3R)-hydroxy, 4-trans-undecenoyl-CoA | system | 4.2.1.119 | WP_062860875.1 | 15904873
3-hydroxyacyl-CoA dehydrogenase | (3R)-hydroxy, 4-trans-undecenoyl-CoA + NAD+ => 4-trans-3-oxo-undecenoyl-CoA + NADH + H+ | system | - | WP_062860875.1 | 15904873

Subsystem: 10-trans-heptadecenoyl-CoA degradation (MFE-dependent, yeast)